Organism: Homo sapiens
Category: Metabolic

Steps
1. NADH + Dihydroxyacetone phosphate + Hydrogen Ion => NAD + Glycerol 3-phosphate; catalysed by Glycerol-3-phosphate dehydrogenase [NAD(+)], cytoplasmic (GPD1)
2. Pentadecanoyl-CoA + Glycerol 3-phosphate => Coenzyme A + LPA(15:0/0:0); catalysed by Glycerol-3-phosphate acyltransferase 1, mitochondrial (GPAM)
3. LPA(15:0/0:0) + Meadoyl-CoA => Coenzyme A + PA(15:0/20:3(5Z,8Z,11Z)); catalysed by 1-acyl-sn-glycerol-3-phosphate acyltransferase alpha (AGPAT1)
4. Water + PA(15:0/20:3(5Z,8Z,11Z)) => DG(15:0/20:3(5Z,8Z,11Z)/0:0) + Phosphate; catalysed by Phosphatidate phosphatase LPIN1 (LPIN1)
5. DG(15:0/20:3(5Z,8Z,11Z)/0:0) + Docosadienoyl-CoA => Coenzyme A + TG(15:0/20:3(5Z,8Z,11Z)/22:2(13Z,16Z)); catalysed by Diacylglycerol O-acyltransferase 1 (DGAT1)

Linked pathways
Glycolysis via Dihydroxyacetone phosphate

Proteins
Glycerol-3-phosphate acyltransferase 1, mitochondrial (GPAM, Q9HCL2); Glycerol-3-phosphate dehydrogenase [NAD(+)], cytoplasmic (GPD1, P21695); 1-acyl-sn-glycerol-3-phosphate acyltransferase alpha (AGPAT1, Q99943); Diacylglycerol O-acyltransferase 1 (DGAT1, O75907); Phosphatidate phosphatase LPIN1 (LPIN1, Q14693)

Metabolites
Coenzyme A; DG(15:0/20:3(5Z,8Z,11Z)/0:0); Dihydroxyacetone phosphate; Docosadienoyl-CoA; Glycerol 3-phosphate; Hydrogen Ion; LPA(15:0/0:0); Meadoyl-CoA; NAD; NADH; PA(15:0/20:3(5Z,8Z,11Z)); Pentadecanoyl-CoA; Phosphate; TG(15:0/20:3(5Z,8Z,11Z)/22:2(13Z,16Z)); Water

Description
A triglyceride (TG, triacylglycerol, TAG, or triacylglyceride) is an ester derived from glycerol and three fatty acids. Triglycerides are the main constituents of body fat in humans and other animals, as well as vegetable fat. They are also present in the blood to enable the bidirectional transference of adipose fat and blood glucose from the liver, and are a major component of human skin oils. (Wikipedia) De novo biosynthesis of triglycerides is also known as the phosphatidic acid pathway, and it is mainly associated with the liver and adipose tissue. All membrane-localized enzymes are coloured dark green in the image. First, dihydroxyacetone phosphate (or glycerone phosphate) from glycolysis is used by the cytosolic enzyme glycerol-3-phosphate dehydrogenase [NAD(+)] to synthesize sn-glycerol 3-phosphate. Second, the mitochondrial outer membrane enzyme glycerol-3-phosphate acyltransferase esterifies an acyl-group to the sn-1 position of sn-glycerol 3-phosphate to form 1-acyl-sn-glycerol 3-phosphate (lysophosphatidic acid or LPA). The next three steps are localized to the endoplasmic reticulum membrane. The enzyme 1-acyl-sn-glycerol-3-phosphate acyltransferase converts LPA into phosphatidic acid (1,2-diacyl-sn-glycerol 3-phosphate) by esterifying an acyl-group to the sn-2 position of the glycerol backbone. Next, magnesium-dependent phosphatidate phosphatase catalyzes the conversion of phosphatidic acid into diacylglycerol. Last, the enzyme diacylglycerol O-acyltransferase synthesizes triacylglycerol from diacylglycerol and a fatty acyl-CoA.

References
PMID 18238778, PMID 21873652, PMID 16214399, PMID 8944226, PMID 24549054, PMID 7772607, PMID 14702039, PMID 17974005

Pathway: De Novo Triacylglycerol Biosynthesis TG(15:0/20:3(5Z,8Z,11Z)/22:2(13Z,16Z)) (SMP0017243, PW018118)